One subsystem of LPL_RA4 (Devlin-Moyer/macaw), a genome-scale metabolic model of Lactiplantibacillus plantarum WCFS1: 13 reactions and 17 genes.

reaction | equation | compartment | EC | gene rule | PMID
1-(5-phospho-D-ribosyl)-ATP:diphosphate phospho-alpha-D-ribosyl-transferase | Diphosphate + 1-(5-Phospho-D-ribosyl)-ATP ⇌ ATP + 5-Phospho-alpha-D-ribose 1-diphosphate | system | 2.4.2.17 | lp_2560 or lp_2561 | -
L-histidinol-phosphate phosphohydrolase | H2O + L-Histidinol phosphate ⇌ Orthophosphate + L-Histidinol | system | 3.1.3.15 | lp_2558 or lp_2563 | -
L-Histidinol:NAD+ oxidoreductase | NAD+ + L-Histidinol ⇌ NADH + H+ + L-Histidinal | system | 1.1.1.23 | lp_2559 | -
L-histidinal:NAD+ oxidoreductase | H2O + NAD+ + L-Histidinal ⇌ NADH + H+ + L-Histidine | system | 1.1.1.23 | lp_2559 | -
5-Amino-2-oxopentanoate:2-oxoglutarate aminotransferase | 2-Oxoglutarate + L-Histidinol phosphate ⇌ L-Glutamate + 3-(Imidazol-4-yl)-2-oxopropyl phosphate | system | 2.6.1.9 | lp_2551 | -
Imidazole-glycerol-3-phosphate synthase | L-Glutamine + N-(5'-Phospho-D-1'-ribulosylformimino)-5-amino-1-(5''-phospho-D-ribosyl)-4-imidazolecarboxamide ⇌ L-Glutamate + D-erythro-1-(Imidazol-4-yl)glycerol 3-phosphate + 1-(5'-Phosphoribosyl)-5-amino-4-imidazolecarboxamide | system | 2.4.2.-, 4.1.3.- | lp_2557 or lp_2554 | -
D-erythro-1-(Imidazol-4-yl)glycerol 3-phosphate hydro-lyase | D-erythro-1-(Imidazol-4-yl)glycerol 3-phosphate ⇌ H2O + 3-(Imidazol-4-yl)-2-oxopropyl phosphate | system | 4.2.1.19 | lp_2558 | -
Phosphoribosyl-ATP pyrophosphohydrolase | H2O + 1-(5-Phospho-D-ribosyl)-ATP ⇌ Diphosphate + Phosphoribosyl-AMP | system | 3.6.1.31 | lp_2553 or lp_2552 | -
1-(5-phospho-D-ribosyl)-AMP 1,6-hydrolase | H2O + Phosphoribosyl-AMP ⇌ 5-(5-Phospho-D-ribosylaminoformimino)-1-(5-phosphoribosyl)-imidazole-4-carboxamide | system | 3.5.4.19 | lp_2553 or lp_2552 | -
N-(5'-phospho-D-ribosylformimino)-5-amino-1- (5''-phospho-D-ribosyl)-4-imidazolecarboxamide ketol-isomerase; | 5-(5-Phospho-D-ribosylaminoformimino)-1-(5-phosphoribosyl)-imidazole-4-carboxamide ⇌ N-(5'-Phospho-D-1'-ribulosylformimino)-5-amino-1-(5''-phospho-D-ribosyl)-4-imidazolecarboxamide | system | 5.3.1.16 | lp_2556 | -
Imidazole acetaldehyde:NAD+ oxidoreductase | H2O + NAD+ + Imidazole-4-acetaldehyde → NADH + H+ + Imidazole-4-acetate | system | 1.2.1.3 | lp_0047 | -
3-Methylimidazole acetaldehyde:NAD+ oxidoreductase | H2O + NAD+ + Methylimidazole acetaldehyde → NADH + H+ + Methylimidazoleacetic acid | system | 1.2.1.5 | lp_0047 | -
dihydrourocanate:acceptor oxidoreductase | Reduced acceptor + Urocanate → Acceptor + Dihydrourocanate | system | 1.3.99.33 | lp_1113 or lp_1425 or lp_3491 or lp_0055 or lp_0952 | -

Subsystem: Histidine metabolism